IAI1 (AuReMe/MeneVal): coenzyme A biosynthesis I (prokaryotic)
Organism: an organism or community that the file does not name
4 reactions and 3 genes.

reaction | equation | compartment | EC | gene rule | PMID
fused 4'-phosphopantothenoylcysteine decarboxylase; phosphopantothenoylcysteine synthetase, FMN-binding | (R)-4'-phosphopantothenate + L-cysteine + CTP -> H+ + (R)-4'-phosphopantothenoyl-L-cysteine + diphosphate + CMP | cytosol | - | ECIAI1_3810 | -
fused 4'-phosphopantothenoylcysteine decarboxylase; phosphopantothenoylcysteine synthetase, FMN-binding | H+ + (R)-4'-phosphopantothenoyl-L-cysteine -> 4'-phosphopantetheine + CO2 | cytosol | - | ECIAI1_3810 | -
pantetheine-phosphate adenylyltransferase | H+ + 4'-phosphopantetheine + ATP -> 3'-dephospho-CoA + diphosphate | cytosol | - | ECIAI1_3804 | -
dephospho-CoA kinase | 3'-dephospho-CoA + ATP -> H+ + CoA + ADP | cytosol | - | ECIAI1_0101 | -

Genes: ECIAI1_0101, ECIAI1_3810, ECIAI1_3804